ethanol degradation IV in an organism or community that the file does not name
Subsystem of filtered-Reactions.tbl (DriesClose/Validation-PaRMMoSaHN), a genome-scale metabolic model of an organism or community that the file does not name. It holds 28 reactions and 1 gene.

reaction | equation | compartment | EC | gene rule | PMID
2,5-dioxopentanoate:NADP+ 5-oxidoreductase | H2O + NADP + 2,5-Dioxopentanoate ⇌ 2 H+ + 2-Oxoglutarate + NADPH | cytosol | 1.2.1.3, 1.1.1.70 | KDHFCO_12640 | -
Acetaldehyde:NAD+ oxidoreductase | H2O + NAD + Acetaldehyde → 2 H+ + NADH + Acetate | cytosol | 1.2.1.3, 1.1.1.70 | KDHFCO_12640 | -
Acetate:CoA ligase (AMP-forming) | ATP + CoA + Acetate → PPi + H+ + AMP + Acetyl-CoA | cytosol | 6.2.1.1 | - | -
ATP:acetate adenylyltransferase | ATP + Acetate → PPi + Acetyl adenylate | cytosol | 6.2.1.1 | - | -
acetyl adenylate:CoA acetyltransferase | CoA + Acetyl adenylate → H+ + AMP + Acetyl-CoA | cytosol | 6.2.1.1 | - | -
3-aminopropanal:NAD+ oxidoreductase | 2 H+ + NADH + beta-Alanine ⇌ H2O + NAD + 3-Aminopropanal | cytosol | 1.2.1.3, 1.1.1.70 | KDHFCO_12640 | -
D-Glyceraldehyde:NAD+ oxidoreductase | H2O + NAD + D-Glyceraldehyde → 2 H+ + NADH + Glycerate | cytosol | 1.2.1.3, 1.1.1.70 | KDHFCO_12640 | -
4-Aminobutyraldehyde:NAD+ oxidoreductase | H2O + NADP + 4-Aminobutanal → 2 H+ + NADPH + GABA | cytosol | 1.2.1.3, 1.1.1.70 | KDHFCO_12640 | -
4-aminobutanal:NAD+ 1-oxidoreductase | H2O + NAD + 4-Aminobutanal → 2 H+ + NADH + GABA | cytosol | 1.2.1.3, 1.1.1.70 | KDHFCO_12640 | -
Indole-3-acetaldehyde:NAD+ oxidoreductase | H2O + NAD + Indoleacetaldehyde ⇌ 2 H+ + NADH + Indoleacetate | cytosol | 1.2.1.3, 1.1.1.70 | KDHFCO_12640 | -
2-Propyn-1-al:NAD+ oxidoreductase | H2O + NAD + 2-Propyn-1-al ⇌ 2 H+ + NADH + Propynoate | cytosol | 1.2.1.3, 1.1.1.70 | KDHFCO_12640 | -
D-Glucuronolactone:NAD+ oxidoreductase | 2 H2O + NAD + Glucurone → 3 H+ + NADH + D-Glucarate | cytosol | 1.2.1.3, 1.1.1.70 | KDHFCO_12640 | -
4-Trimethylammoniobutanal:NAD+ 1-oxidoreductase | H2O + NAD + 4-Trimethylammoniobutanal ⇌ 2 H+ + NADH + gamma-butyrobetaine | cytosol | 1.2.1.3, 1.1.1.70 | KDHFCO_12640 | -
3,4-Dihydroxyphenylacetaldehyde:NAD+ oxidoreductase | H2O + NAD + Protocatechuatealdehyde ⇌ 2 H+ + NADH + Homoprotocatechuate | cytosol | 1.2.1.3, 1.1.1.70 | KDHFCO_12640 | -
(S)-Methylmalonate semialdehyde:NAD+ oxidoreductase | H2O + NAD + 3-Oxo-2-methylpropanoate ⇌ 2 H+ + NADH + Methylmalonate | cytosol | 1.2.1.3, 1.1.1.70 | KDHFCO_12640 | -
Imidazole acetaldehyde:NAD+ oxidoreductase | H2O + NAD + Imidazole acetaldehyde ⇌ 2 H+ + NADH + 4-Imidazoleacetate | cytosol | 1.2.1.3, 1.1.1.70 | KDHFCO_12640 | -
3alpha,7alpha-Dihydroxy-5beta-cholestan-26-al:NAD+ oxidoreductase | H2O + NAD + 3alpha,7alpha-Dihydroxy-5beta-cholestan-26-al ⇌ 2 H+ + NADH + 3alpha,7alpha-Dihydroxy-5beta-cholestanate | cytosol | 1.2.1.3, 1.1.1.70 | KDHFCO_12640 | -
3,4-Dihydroxymandelaldehyde:NAD+ oxidoreductase | H2O + NAD + 3,4-Dihydroxymandelaldehyde ⇌ 2 H+ + NADH + Dihydroxymandelic acid | cytosol | 1.2.1.3, 1.1.1.70 | KDHFCO_12640 | -
3-Methoxy-4-hydroxyphenylglycolaldehyde:NAD+ oxidoreductase | H2O + NAD + 3-Methoxy-4-hydroxyphenylglycolaldehyde ⇌ 2 H+ + NADH + Vanillylmandelic acid | cytosol | 1.2.1.3, 1.1.1.70 | KDHFCO_12640 | -
5-Hydroxyindoleacetaldehyde:NAD+ oxidoreductase | H2O + NAD + 5-Hydroxyindoleacetaldehyde ⇌ 2 H+ + NADH + 5-Hydroxyindoleacetate | cytosol | 1.2.1.3, 1.1.1.70 | KDHFCO_12640 | -
N4-Acetylaminobutanal:NAD+ oxidoreductase | H2O + NAD + N4-Acetylaminobutanal ⇌ 2 H+ + NADH + 4-Acetamidobutanoate | cytosol | 1.2.1.3, 1.1.1.70 | KDHFCO_12640 | -
Chloroacetaldehyde:NAD+ oxidoreductase | H2O + NAD + 2-Chloroethanal ⇌ 2 H+ + NADH + Chloroacetic acid | cytosol | 1.2.1.3, 1.1.1.70 | KDHFCO_12640 | -
Aldehyde:NAD+ oxidoreductase | H2O + NAD + Perillaldehyde ⇌ 2 H+ + NADH + Perillic acid | cytosol | 1.2.1.3, 1.1.1.70 | KDHFCO_12640 | -
1-octanal dehydrogenase (NAD+) | H2O + NAD + octanal ⇌ 2 H+ + NADH + octanoate | cytosol | 1.2.1.3, 1.1.1.70 | KDHFCO_12640 | -
fatty aldehyde dehydrogenase | H2O + NAD + 1-Octanal ⇌ 2 H+ + NADH + octanoate | cytosol | 1.2.1.3, 1.1.1.70 | KDHFCO_12640 | -
aldehyde dehydrogenase, putative / antiquitin, putative | H2O + NADP + Acetaldehyde → 2 H+ + NADPH + Acetate | cytosol | 1.2.1.3, 1.1.1.70 | KDHFCO_12640 | -
3-Butyn-1-al:NAD+ oxidoreductase | H2O + NAD + 3-Butyn-1-al ⇌ 2 H+ + NADH + 3-Butynoate | cytosol | 1.2.1.3, 1.1.1.70 | KDHFCO_12640 | -
ALDEHYDE DEHYDROGENASE | H2O + NAD + 2-Oxopropanal → 2 H+ + Pyruvate + NADH | cytosol | 1.2.1.3, 1.1.1.70 | KDHFCO_12640 | -